One subsystem of Path2Models BMID000000141784, a genome-scale metabolic model of Legionella pneumophila subsp. pneumophila ATCC 43290: 1 reaction and 1 gene.
The model assigns no subsystems; reactions are grouped by the KEGG pathway of their KEGG reaction, so a group may be only a fragment of its pathway. Arrows are two-way because the pipeline did not curate directions.

1. O3-acetyl-L-serine:hydrogen-sulfide 2-amino-2-carboxyethyltransferase, EC 2.5.1.47, 2.5.1.49, 2.5.1.65, 4.2.99.8
   acetate + L-cysteine zwitterion <=> O-acetyl-L-serine zwitterion + hydrogen sulfide  (intracellular)
   Genes: lp12_2943

Subsystem: Sulfur metabolism